filtered-Reactions.tbl (DriesClose/Validation-PaRMMoSaHN): L-glutamine biosynthesis III
Organism: an organism or community that the file does not name
17 reactions and 5 genes.

- H2O + Acetyl-CoA + Oxaloacetate -> H+ + CoA + Citrate in the cytosol. acetyl-CoA:oxaloacetate C-acetyltransferase (thioester-hydrolysing) (EC 2.3.3.3, 2.3.3.16, 2.3.3.1, 4.1.3.7), encoded by MAHDIM_06865.
- Citrate <-> Isocitrate in the cytosol. citrate hydroxymutase (EC 4.2.1.3, 4.2.1.4), encoded by MAHDIM_03775.
- NADP + Isocitrate -> CO2 + 2-Oxoglutarate + NADPH in the cytosol. Isocitrate:NADP+ oxidoreductase (decarboxylating) (EC 1.1.1.42), encoded by MAHDIM_03780.
- 2 H+ + 2-Oxoglutarate + L-Glutamine + 2 Reducedferredoxin -> 2 L-Glutamate + 2 Oxidizedferredoxin in the cytosol. L-Glutamate:ferredoxin oxidoreductase (transaminating) (EC 1.4.7.1), encoded by MAHDIM_07325.
- NAD + Isocitrate -> CO2 + NADH + 2-Oxoglutarate in the cytosol. Isocitrate:NAD+ oxidoreductase (decarboxylating) (EC 1.1.1.87, 1.1.1.286), encoded by MAHDIM_03780 or MAHDIM_06870.
- NADP + Isocitrate <-> H+ + NADPH + Oxalosuccinate in the cytosol. Isocitrate:NADP+ oxidoreductase (decarboxylating) (EC 1.1.1.42), encoded by MAHDIM_03780.
- H+ + Oxalosuccinate -> CO2 + 2-Oxoglutarate in the cytosol. oxalosuccinate carboxy-lyase (2-oxoglutarate-forming) (EC 1.1.1.42), encoded by MAHDIM_03780.
- NADP + D-threo-Isocitric acid <-> H+ + NADPH + Oxalosuccinate in the cytosol. Isocitrate:NADP+ oxidoreductase (EC 1.1.1.42), encoded by MAHDIM_03780.
- NADP + D-erythro-Isocitric acid <-> H+ + NADPH + Oxalosuccinate in the cytosol. Isocitrate:NADP+ oxidoreductase (EC 1.1.1.42), encoded by MAHDIM_03780.
- Isocitrate <-> H2O + cis-Aconitate in the cytosol. isocitrate hydro-lyase (cis-aconitate-forming) (EC 4.2.1.3, 4.2.1.4), encoded by MAHDIM_03775.
- Citrate <-> H2O + cis-Aconitate in the cytosol. citrate hydro-lyase (cis-aconitate-forming) (EC 4.2.1.3, 4.2.1.4), encoded by MAHDIM_03775.
- D-threo-Isocitric acid <-> H2O + cis-Aconitate in the cytosol. isocitrate hydro-lyase (cis-aconitate-forming) (EC 4.2.1.3, 4.2.1.4), encoded by MAHDIM_03775.
- D-erythro-Isocitric acid <-> H2O + cis-Aconitate in the cytosol. isocitrate hydro-lyase (cis-aconitate-forming) (EC 4.2.1.3, 4.2.1.4), encoded by MAHDIM_03775.
- Citrate <-> D-threo-Isocitric acid in the cytosol. citrate hydroxymutase (EC 4.2.1.3, 4.2.1.4), encoded by MAHDIM_03775.
- NADP + D-threo-Isocitric acid -> CO2 + 2-Oxoglutarate + NADPH in the cytosol. Isocitrate:NADP+ oxidoreductase (decarboxylating) (EC 1.1.1.42), encoded by MAHDIM_03780.
- Citrate <-> D-erythro-Isocitric acid in the cytosol. citrate hydroxymutase (EC 4.2.1.3, 4.2.1.4), encoded by MAHDIM_03775.
- NADP + D-erythro-Isocitric acid -> CO2 + 2-Oxoglutarate + NADPH in the cytosol. Isocitrate:NADP+ oxidoreductase (decarboxylating) (EC 1.1.1.42), encoded by MAHDIM_03780.

Genes: MAHDIM_03780, MAHDIM_06865, MAHDIM_06870, MAHDIM_03775, MAHDIM_07325